# Cardiolipin Biosynthesis CL(18:2(9Z,12Z)/18:0/18:0/16:0) (PW300645)

Organism: Mus musculus
Category: Metabolic
Propagated by homology from PW218937

## Reactions among these elements
1. Dihydroxyacetone phosphate + NADH => Glycerol 3-phosphate + NAD; catalysed by Glycerol-3-phosphate dehydrogenase [NAD(+)], cytoplasmic (Gpd1)
2. Linoleoyl-CoA + Glycerol 3-phosphate => Coenzyme A + LysoPA(18:2(9Z,12Z)/0:0); catalysed by Glycerol-3-phosphate acyltransferase (Gpam), glycerol-3-phosphate acyltransferase
3. LysoPA(18:2(9Z,12Z)/0:0) + Stearoyl-CoA => PA(18:2(9Z,12Z)/18:0) + Coenzyme A; catalysed by 1-Acyl-sn-glycerol-3-phosphate acyltransferase epsilon (Agpat5)
4. Cytidine triphosphate + PA(18:2(9Z,12Z)/18:0) => Pyrophosphate + CDP-DG(18:2(9Z,12Z)/18:0); catalysed by Phosphatidate cytidylyltransferase 2 (Cds2)
5. CDP-DG(18:2(9Z,12Z)/18:0) + Glycerol 3-phosphate => PGP(18:2(9Z,12Z)/18:0) + Cytidine monophosphate; catalysed by CDP-diacylglycerol--glycerol-3-phosphate 3-phosphatidyltransferase, mitochondrial (Pgs1)

## Proteins
Glycerol-3-phosphate dehydrogenase [NAD(+)], cytoplasmic (Gpd1, P13707); Glycerol-3-phosphate dehydrogenase [NAD(+)], cytoplasmic (Gpd1, Q5DTS5); 1-Acyl-sn-glycerol-3-phosphate acyltransferase epsilon (Agpat5, Q9D1E8); 1-acyl-sn-glycerol-3-phosphate acyltransferase epsilon (Agpat5, Q8CGN6); Phosphatidate cytidylyltransferase 2 (Cds2, Q99L43); Phosphatidate cytidylyltransferase 2 (Cds2, Q6NSU1); CDP-diacylglycerol--glycerol-3-phosphate 3-phosphatidyltransferase, mitochondrial (Pgs1, Q8BHF7); CDP-diacylglycerol--glycerol-3-phosphate 3-phosphatidyltransferase, mitochondrial (Pgs1, Q8R4R7); Phosphatidylglycerophosphatase and protein-tyrosine phosphatase 1 (Ptpmt1, Q66GT5); Phosphatidylglycerophosphatase and protein-tyrosine phosphatase 1 (Ptpmt1, Q9D622); Glycerol-3-phosphate acyltransferase; Cardiolipin synthase

## Genes in the diagram
Gpam, Crls1

## Metabolites
CDP-DG(18:0/16:0); CDP-DG(18:2(9Z,12Z)/18:0); Coenzyme A; Cytidine monophosphate; Cytidine triphosphate; Dihydroxyacetone phosphate; Glycerol 3-phosphate; Hydrogen Ion; Linoleoyl-CoA; LysoPA(18:2(9Z,12Z)/0:0); NAD; NADH; PA(18:2(9Z,12Z)/18:0); PG(16:0/16:0); PGP(18:2(9Z,12Z)/18:0); Phosphate; Pyrophosphate; Stearoyl-CoA; Water

## Summary
Cardiolipin (CL) is an important component of the inner mitochondrial membrane where it constitutes about 20% of the total lipid composition. It is essential for the optimal function of numerous enzymes that are involved in mitochondrial energy metabolism (Wikipedia). Cardiolipin biosynthesis occurs mainly in the mitochondria, but there also exists an alternative synthesis route for CDP-diacylglycerol that takes place in the endoplasmic reticulum. This second route may supplement this pathway. All membrane-localized enzymes are coloured dark green in the image. First, dihydroxyacetone phosphate (or glycerone phosphate) from glycolysis is used by the cytosolic enzyme glycerol-3-phosphate dehydrogenase [NAD(+)] to synthesize sn-glycerol 3-phosphate. Second, the mitochondrial outer membrane enzyme glycerol-3-phosphate acyltransferase esterifies an acyl-group to the sn-1 position of sn-glycerol 3-phosphate to form 1-acyl-sn-glycerol 3-phosphate (lysophosphatidic acid or LPA). Third, the enzyme 1-acyl-sn-glycerol-3-phosphate acyltransferase converts LPA into phosphatidic acid (PA or 1,2-diacyl-sn-glycerol 3-phosphate) by esterifying an acyl-group to the sn-2 position of the glycerol backbone. PA is then transferred to the inner mitochondrial membrane to continue cardiolipin synthesis. Fourth, magnesium-dependent phosphatidate cytidylyltransferase catalyzes the conversion of PA into CDP-diacylglycerol. Fifth, CDP-diacylglycerol--glycerol-3-phosphate 3-phosphatidyltransferase synthesizes phosphatidylglycerophosphate (PGP). Sixth, phosphatidylglycerophosphatase and protein-tyrosine phosphatase dephosphorylates PGP to form phosphatidylglycerol (PG). Last, cardiolipin synthase catalyzes the synthesis of cardiolipin by transferring a phosphatidyl group from a second CDP-diacylglycerol to PG. It requires a divalent metal cation cofactor.